A KEGG organism pathway
Organism: Streptomyces noursei ATCC 11455 (Prokaryotes > Bacteria > Actinomycetota > Streptomyces)
Derived from the reference map by orthology, which does not show that the pathway is active here.

## Reaction sequence 1 (genes listed for only part of it)
(1) Propanoyl-CoA + (S)-Methylmalonyl-CoA => 6-Deoxyerythronolide B. Propanoyl-CoA + 6 (S)-Methylmalonyl-CoA + 6 NADPH + 6 H+ <=> 6-Deoxyerythronolide B + 7 CoA + 6 CO2 + H2O + 6 NADP+ (R00918, EC 2.3.1.94). Catalysed by 6-deoxyerythronolide-B synthase EryAI: SNOUR_10075; 6-deoxyerythronolide B synthase EryAII: SNOUR_10110; 6-deoxyerythronolide B synthase EryAIII: SNOUR_10105.
(2) 6-Deoxyerythronolide B => Erythronolide B. 6-Deoxyerythronolide B + 2 Reduced ferredoxin + 2 H+ + Oxygen <=> Erythronolide B + 2 Oxidized ferredoxin + H2O (R05270, EC 1.14.15.35). Catalysed by 6-deoxyerythronolide B hydroxylase: SNOUR_10185.
(3) Erythronolide B => 3-O-alpha-Mycarosylerythronolide B. Erythronolide B + dTDP-L-mycarose <=> 3-O-alpha-Mycarosylerythronolide B + dTDP (R05530, EC 2.4.1.328). Catalysed by erythronolide mycarosyltransferase: SNOUR_10200.
(4) 3-O-alpha-Mycarosylerythronolide B => Erythromycin D. dTDP-D-desosamine + 3-O-alpha-Mycarosylerythronolide B <=> Erythromycin D + dTDP (R05531, EC 2.4.1.278). Catalysed by 3-alpha-mycarosylerythronolide B desosaminyl transferase: SNOUR_10095; 3-alpha-mycarosylerythronolide B desosaminyl transferase auxiliary protein: eryCII (SNOUR_10100).
(5) Erythromycin D => Erythromycin C. Reaction R05522. No gene is listed for this step.
(6) Erythromycin C => Erythromycin. Reaction R05520. No gene is listed for this step.
(7) From the product of step 4: Erythromycin D => Erythromycin B. Reaction R05532. No gene is listed for this step.

The pathway described above: Biosynthesis of 12-, 14- and 16-membered macrolides - Streptomyces noursei ATCC 11455
KEGG pathway snr00522
Class: Metabolism > Metabolism of terpenoids and polyketides
